Cardiolipin Biosynthesis CL(15:0/15:0/16:0/18:0) (SMP0097680, PW098703)

Organism: Drosophila melanogaster
Category: Metabolite Pathway / Metabolic

Steps:
1. NADH + Dihydroxyacetone phosphate + Hydrogen Ion => NAD + Glycerol 3-phosphate; catalyst: Glycerol-3-phosphate dehydrogenase [NAD(+)], cytoplasmic (Gpdh)
2. Pentadecanoyl-CoA + Glycerol 3-phosphate => Coenzyme A + LPA(15:0/0:0); catalyst: BcDNA.GH07066 (mino)
3. Pentadecanoyl-CoA + LPA(15:0/0:0) => Coenzyme A + PA(15:0/15:0); catalyst: 1-acyl-sn-glycerol-3-phosphate acyltransferase (Agpat1)
4. Transport: PA(15:0/15:0) [Mitochondrial Outer Membrane] => PA(15:0/15:0) [Mitochondrial Inner Membrane]
5. Cytidine triphosphate + PA(15:0/15:0) => CDP-DG(15:0/15:0) + Pyrophosphate; catalyst: Phosphatidate cytidylyltransferase (CdsA-RA); EC 2.7.7.41
6. CDP-DG(15:0/15:0) + Glycerol 3-phosphate => Cytidine monophosphate + PGP(15:0/15:0); catalyst: CDP-diacylglycerol--glycerol-3-phosphate 3-phosphatidyltransferase (PL D); EC 2.7.8.5
7. Water + PGP(15:0/15:0) => PG(15:0/15:0) + Phosphate; catalyst: Phosphatidylglycerophosphatase and protein-tyrosine phosphatase 1 (PTPMT1)
8. CDP-DG(16:0/18:0) + PG(15:0/15:0) => Cytidine monophosphate + CL(15:0/15:0/16:0/18:0); catalyst: Probable cardiolipin synthase (CMP-forming) (CLS)

Linked pathways:
Glycolysis via Dihydroxyacetone phosphate

Proteins:
Phosphatidate cytidylyltransferase (CdsA-RA, B6IDT4); BcDNA.GH07066 (mino, Q9Y137); 1-acyl-sn-glycerol-3-phosphate acyltransferase (Agpat1, Q9VYJ4); Glycerol-3-phosphate dehydrogenase [NAD(+)], cytoplasmic (Gpdh, Q9VML0); CDP-diacylglycerol--glycerol-3-phosphate 3-phosphatidyltransferase (PL D, Q9VE36); Phosphatidylglycerophosphatase and protein-tyrosine phosphatase 1 (PTPMT1, Q9VCI6); Probable cardiolipin synthase (CMP-forming) (CLS, Q9VBN4)

Metabolites:
CDP-DG(15:0/15:0); CDP-DG(16:0/18:0); CL(15:0/15:0/16:0/18:0); Coenzyme A; Cytidine monophosphate; Cytidine triphosphate; Dihydroxyacetone phosphate; Glycerol 3-phosphate; Hydrogen Ion; LPA(15:0/0:0); NAD; NADH; PA(15:0/15:0); PG(15:0/15:0); PGP(15:0/15:0); Pentadecanoyl-CoA; Phosphate; Pyrophosphate; Water

Summary:
Cardiolipin (CL) is an important component of the inner mitochondrial membrane where it constitutes about 20% of the total lipid composition. It is essential for the optimal function of numerous enzymes that are involved in mitochondrial energy metabolism (Wikipedia). Cardiolipin biosynthesis occurs mainly in the mitochondria, but there also exists an alternative synthesis route for CDP-diacylglycerol that takes place in the endoplasmic reticulum. This second route may supplement this pathway. All membrane-localized enzymes are coloured dark green in the image. First, dihydroxyacetone phosphate (or glycerone phosphate) from glycolysis is used by the cytosolic enzyme glycerol-3-phosphate dehydrogenase [NAD(+)] to synthesize sn-glycerol 3-phosphate. Second, the mitochondrial outer membrane enzyme glycerol-3-phosphate acyltransferase esterifies an acyl-group to the sn-1 position of sn-glycerol 3-phosphate to form 1-acyl-sn-glycerol 3-phosphate (lysophosphatidic acid or LPA). Third, the enzyme 1-acyl-sn-glycerol-3-phosphate acyltransferase converts LPA into phosphatidic acid (PA or 1,2-diacyl-sn-glycerol 3-phosphate) by esterifying an acyl-group to the sn-2 position of the glycerol backbone. PA is then transferred to the inner mitochondrial membrane to continue cardiolipin synthesis. Fourth, magnesium-dependent phosphatidate cytidylyltransferase catalyzes the conversion of PA into CDP-diacylglycerol. Fifth, CDP-diacylglycerol--glycerol-3-phosphate 3-phosphatidyltransferase synthesizes phosphatidylglycerophosphate (PGP). Sixth, phosphatidylglycerophosphatase and protein-tyrosine phosphatase dephosphorylates PGP to form phosphatidylglycerol (PG). Last, cardiolipin synthase catalyzes the synthesis of cardiolipin by transferring a phosphatidyl group from a second CDP-diacylglycerol to PG. It requires a divalent metal cation cofactor.

References:
PMID 21676256, PMID 22409430, PMID 21985965, PMID 10731132, PMID 12537568, PMID 12537572